One subsystem of AGORA2 Helicobacter pylori GAM270ASi, a genome-scale metabolic model of Helicobacter pylori GAM270ASi, version 2.01: 4 reactions and 5 genes.
Reactions are grouped by the subsystem they have in other AGORA2 strains.

1. thiol-containing-reductant:hydroperoxide oxidoreductase
   2 Aryl thiol + Hydroperoxide <-> H2O + alcohol + Oxidized thiol-containing reductant (R-S-S-R)  (cytoplasm)
   Genes: WP_001959260.1

2. 2-mercaptoethanesulfonate,acetoacetate:NADP+ oxidoreductase
   Acetoacetate + Coenzyme M + NADP+ <-> CO2 + NADPH + 2-(2-Oxopropylthio)ethanesulfonate  (cytoplasm)
   Genes: WP_000564379.1

3. Thioredoxin reductase (EC 1.8.1.9)
   H+ + NADPH + Oxidized thioredoxin <-> NADP+ + Reduced thioredoxin  (cytoplasm)
   Genes: HMPREF1423_RS09205

4. Thiosulfate thiol sulfurtransferase
   2 Reduced glutathione + thiosulfate(2-) <-> Oxidized glutathione + Hydrogen sulfide + Sulfite  (cytoplasm)
   Genes: HMPREF1423_RS02540 or HMPREF1423_RS08135

Subsystem: Sulfur metabolism